ECOR50_model (tsuruubi/ECORMA): Pyruvate metabolism
Organism: an organism or community that the file does not name
12 reactions and 33 genes.
The model file names no subsystems; reactions are grouped by the subsystem or pathway that their identifiers have in BiGG, VMH, KEGG or MetaCyc, so a group may be only a fragment of its pathway.

reaction | equation | compartment | EC | gene rule | PMID
Acetate kinase | Acetate + ATP ⇌ Acetyl phosphate + ADP | cytosol | 2.7.2.1, 2.7.2.15 | ECOR50_cds_0097 or ECOR50_cds_0489 or ECOR50_cds_2956 or ECOR50_cds_4300 | -
Phosphotransacetylase | Acetyl-CoA + Phosphate ⇌ Acetyl phosphate + CoA | cytosol | 2.3.1.8 | ECOR50_cds_0488 or ECOR50_cds_2324 | -
Acetyl-CoA synthetase | Acetate + ATP + CoA → Acetyl-CoA + AMP + Diphosphate | cytosol | 6.2.1.1 | ECOR50_cds_3897 | -
Acetaldehyde dehydrogenase (acetylating) | Acetaldehyde + CoA + NAD+ ⇌ Acetyl-CoA + H+ + NADH | cytosol | 1.2.1.10 | ECOR50_cds_1795 or ECOR50_cds_2321 or ECOR50_cds_4708 | -
Alcohol dehydrogenase (ethanol) | Ethanol + NAD+ ⇌ Acetaldehyde + H+ + NADH | cytosol | 1.1.1.1, 1.1.1.71 | ECOR50_cds_1800 or ECOR50_cds_2319 or ECOR50_cds_4294 or ECOR50_cds_4708 or ECOR50_cds_4809 | -
(S)-Malate:(acceptor) oxidoreductase | FAD + L-Malate → FADH2 + Oxaloacetate | cytosol | 1.1.5.4 | ECOR50_cds_0576 | -
Oxaloacetate decarboxylase | H+ + Oxaloacetate → CO2 + Pyruvate | cytosol | 1.1.1.38, 1.1.1.40, 4.1.1.3 | ECOR50_cds_0096 | -
D3AIBT | D-3-Amino-isobutanoate + Pyruvate ⇌ 2-Methyl-3-oxopropanoate + L-Alanine | cytosol | - | - | -
D-lactate dehydrogenase | D-Lactate + NAD+ ⇌ H+ + NADH + Pyruvate | cytosol | 1.1.1.28 | ECOR50_cds_3479 or ECOR50_cds_3665 | -
Pyruvate formate lyase | CoA + Pyruvate → Acetyl-CoA + Formate | cytosol | 2.3.1.54 | ECOR50_cds_3950 or ECOR50_cds_4260 or (ECOR50_cds_1452 and ECOR50_cds_1654) or (ECOR50_cds_1572 and ECOR50_cds_1573) or (ECOR50_cds_1654 and ECOR50_cds_1655) or (ECOR50_cds_1654 and ECOR50_cds_2957) or (ECOR50_cds_3950 and ECOR50_cds_3951) or (ECOR50_cds_4306 and ECOR50_cds_4307) or (ECOR50_cds_1452 and ECOR50_cds_1654 and ECOR50_cds_1655) | -
Pyruvate flavodoxin oxidoreductase | CoA + Flavodoxin (oxidized) - obsolete + H+ + Pyruvate → Acetyl-CoA + CO2 + Flavodoxin (reduced) - obsolete | cytosol | 1.2.7.-, 1.2.7.1 | (ECOR50_cds_0937 and ECOR50_cds_3482) or (ECOR50_cds_1331 and ECOR50_cds_3482) | -
Sodium transport out via ABC system | ATP [cytosol] + H2O [cytosol] + Sodium [cytosol] → ADP [cytosol] + H+ [cytosol] + Sodium [extracellular space] + Phosphate [cytosol] | several | 3.6.3.15, 3.6.3.7 | ECOR50_cds_3330 | -